A KEGG organism pathway
Organism: Cutibacterium acnes subsp. defendens ATCC 11828 (Prokaryotes > Bacteria > Actinomycetota > Cutibacterium)
Genes are placed on KEGG's reference pathway by orthology. The organism may not use every step.
Only part of this genome's gene assignments is listed here. (part 1 of 2)

Reaction sequence 1:
1) 5-Phospho-alpha-D-ribose 1-diphosphate <=> 1-(5-Phospho-D-ribosyl)-ATP. 1-(5-Phospho-D-ribosyl)-ATP + Diphosphate <=> ATP + 5-Phospho-alpha-D-ribose 1-diphosphate (R01071, EC 2.4.2.17). Catalysed by ATP phosphoribosyltransferase: hisG (TIIST44_00065).
2) 1-(5-Phospho-D-ribosyl)-ATP <=> Phosphoribosyl-AMP. 1-(5-Phospho-D-ribosyl)-ATP + H2O <=> Phosphoribosyl-AMP + Diphosphate (R04035, EC 3.6.1.31). Catalysed by phosphoribosyl-ATP pyrophosphohydrolase: hisE (TIIST44_00070).
3) Phosphoribosyl-AMP <=> 5-(5-Phospho-D-ribosylaminoformimino)-1-(5-phosphoribosyl)-imidazole-4-carboxamide. Phosphoribosyl-AMP + H2O <=> 5-(5-Phospho-D-ribosylaminoformimino)-1-(5-phosphoribosyl)-imidazole-4-carboxamide (R04037, EC 3.5.4.19). Catalysed by phosphoribosyl-AMP cyclohydrolase: hisI (TIIST44_09010).
4) 5-(5-Phospho-D-ribosylaminoformimino)-1-(5-phosphoribosyl)-imidazole-4-carboxamide <=> N-(5'-Phospho-D-1'-ribulosylformimino)-5-amino-1-(5''-phospho-D-ribosyl)-4-imidazolecarboxamide (R04640, EC 5.3.1.16). Catalysed by phosphoribosyl isomerase A: TIIST44_08855.
5) N-(5'-Phospho-D-1'-ribulosylformimino)-5-amino-1-(5''-phospho-D-ribosyl)-4-imidazolecarboxamide <=> D-erythro-1-(Imidazol-4-yl)glycerol 3-phosphate. N-(5'-Phospho-D-1'-ribulosylformimino)-5-amino-1-(5''-phospho-D-ribosyl)-4-imidazolecarboxamide + L-Glutamine <=> D-erythro-1-(Imidazol-4-yl)glycerol 3-phosphate + 1-(5'-Phosphoribosyl)-5-amino-4-imidazolecarboxamide + L-Glutamate (R04558, EC 4.3.2.10). Catalysed by imidazole glycerol-phosphate synthase subunit HisF: TIIST44_07655; imidazole glycerol-phosphate synthase subunit HisH: TIIST44_08860.
6) D-erythro-1-(Imidazol-4-yl)glycerol 3-phosphate <=> 3-(Imidazol-4-yl)-2-oxopropyl phosphate. D-erythro-1-(Imidazol-4-yl)glycerol 3-phosphate <=> 3-(Imidazol-4-yl)-2-oxopropyl phosphate + H2O (R03457, EC 4.2.1.19). Catalysed by imidazoleglycerol-phosphate dehydratase: TIIST44_08865.
7) 3-(Imidazol-4-yl)-2-oxopropyl phosphate <=> L-Histidinol phosphate. L-Histidinol phosphate + 2-Oxoglutarate <=> 3-(Imidazol-4-yl)-2-oxopropyl phosphate + L-Glutamate (R03243, EC 2.6.1.9). Catalysed by histidinol-phosphate aminotransferase: TIIST44_08870.
8) L-Histidinol phosphate <=> L-Histidinol. L-Histidinol phosphate + H2O <=> L-Histidinol + Orthophosphate (R03013, EC 3.1.3.15). Catalysed by histidinol-phosphatase: TIIST44_08260.
9) L-Histidinol <=> L-Histidinal. L-Histidinol + NAD+ <=> L-Histidinal + NADH + H+ (R03012, EC 1.1.1.23). Catalysed by histidinol dehydrogenase: hisD (TIIST44_08875).
10) L-Histidinal <=> L-Histidine. L-Histidinal + H2O + NAD+ <=> L-Histidine + NADH + H+ (R01163, EC 1.1.1.23). Catalysed by histidinol dehydrogenase: hisD.

Reaction sequence 2:
1) L-Aspartate <=> 4-Phospho-L-aspartate. ATP + L-Aspartate <=> ADP + 4-Phospho-L-aspartate (R00480, EC 2.7.2.4). Catalysed by aspartate kinase: TIIST44_03475.
2) 4-Phospho-L-aspartate <=> L-Aspartate 4-semialdehyde. L-Aspartate 4-semialdehyde + Orthophosphate + NADP+ <=> 4-Phospho-L-aspartate + NADPH + H+ (R02291, EC 1.2.1.11). Catalysed by aspartate-semialdehyde dehydrogenase: TIIST44_06290.
3) L-Aspartate 4-semialdehyde <=> L-Homoserine. L-Homoserine + NAD+ <=> L-Aspartate 4-semialdehyde + NADH + H+ (R01773, EC 1.1.1.3). Catalysed by homoserine dehydrogenase: TIIST44_08330. Alternatively: L-Homoserine + NADP+ <=> L-Aspartate 4-semialdehyde + NADPH + H+ (R01775, EC 1.1.1.3). Catalysed by homoserine dehydrogenase: TIIST44_08330.
4) L-Homoserine <=> O-Phospho-L-homoserine. ATP + L-Homoserine <=> ADP + O-Phospho-L-homoserine (R01771, EC 2.7.1.39). Catalysed by homoserine kinase: TIIST44_08340.
5) O-Phospho-L-homoserine <=> L-Threonine. O-Phospho-L-homoserine + H2O <=> L-Threonine + Orthophosphate (R01466, EC 4.2.3.1). Catalysed by threonine synthase: TIIST44_08335.

Reaction sequence 3:
1) Dimethylallyl diphosphate + Isopentenyl diphosphate <=> Geranyl diphosphate. Dimethylallyl diphosphate + Isopentenyl diphosphate <=> Diphosphate + Geranyl diphosphate (R01658, EC 2.5.1.1). Catalysed by geranylgeranyl diphosphate synthase, type I: TIIST44_10785.
2) Geranyl diphosphate + Isopentenyl diphosphate <=> trans,trans-Farnesyl diphosphate. Geranyl diphosphate + Isopentenyl diphosphate <=> Diphosphate + trans,trans-Farnesyl diphosphate (R02003, EC 2.5.1.10). Catalysed by geranylgeranyl diphosphate synthase, type I: TIIST44_10785.
3) trans,trans-Farnesyl diphosphate + Isopentenyl diphosphate <=> Geranylgeranyl diphosphate. trans,trans-Farnesyl diphosphate + Isopentenyl diphosphate <=> Diphosphate + Geranylgeranyl diphosphate (R02061, EC 2.5.1.29). Catalysed by geranylgeranyl diphosphate synthase, type I: TIIST44_10785.

Reaction sequence 4:
1) L-Serine <=> O-Acetyl-L-serine. L-Serine + Acetyl-CoA <=> O-Acetyl-L-serine + CoA (R00586, EC 2.3.1.30). Catalysed by serine O-acetyltransferase: TIIST44_01645.
2) O-Acetyl-L-serine + Hydrogen sulfide <=> L-Cysteine. O-Acetyl-L-serine + Hydrogen sulfide <=> L-Cysteine + Acetate (R00897, EC 2.5.1.47). Catalysed by cysteine synthase: TIIST44_09825.

Reaction sequence 5 (genes listed for only part of it):
1) L-Glutamate <=> L-Glutamyl-tRNA(Glu). tRNA(Glu) + L-Glutamate + ATP <=> L-Glutamyl-tRNA(Glu) + Diphosphate + AMP (R05578, EC 6.1.1.17). Catalysed by glutamyl-tRNA synthetase: gltX (TIIST44_02145), TIIST44_07620.
2) L-Glutamyl-tRNA(Glu) <=> (S)-4-Amino-5-oxopentanoate. L-Glutamyl-tRNA(Glu) + NADPH + H+ <=> (S)-4-Amino-5-oxopentanoate + tRNA(Glu) + NADP+ (R04109, EC 1.2.1.70). Catalysed by glutamyl-tRNA reductase: TIIST44_06235.
3) (S)-4-Amino-5-oxopentanoate <=> 5-Aminolevulinate. 5-Aminolevulinate <=> (S)-4-Amino-5-oxopentanoate (R02272, EC 5.4.3.8). Catalysed by glutamate-1-semialdehyde 2,1-aminomutase: TIIST44_06205.
4) 5-Aminolevulinate <=> Porphobilinogen. 2 5-Aminolevulinate <=> Porphobilinogen + 2 H2O (R00036, EC 4.2.1.24). Catalysed by porphobilinogen synthase: TIIST44_06210.
5) Porphobilinogen <=> Hydroxymethylbilane. 4 Porphobilinogen + H2O <=> Hydroxymethylbilane + 4 Ammonia (R00084, EC 2.5.1.61). Catalysed by hydroxymethylbilane synthase: TIIST44_06220.
6) Hydroxymethylbilane <=> Uroporphyrinogen III. Hydroxymethylbilane <=> Uroporphyrinogen III + H2O (R03165, EC 4.2.1.75). Catalysed by uroporphyrinogen-III synthase: TIIST44_06215; uroporphyrinogen III methyltransferase / synthase: TIIST44_06310.
7) Uroporphyrinogen III <=> Coproporphyrinogen III. Uroporphyrinogen III <=> Coproporphyrinogen III + 4 CO2 (R03197, EC 4.1.1.37). Catalysed by uroporphyrinogen decarboxylase: TIIST44_06230.
8) Coproporphyrinogen III <=> Protoporphyrinogen IX. Reaction R03220 or R06895.
9) Protoporphyrinogen IX <=> Protoporphyrin. Protoporphyrinogen IX + 3 Oxygen <=> Protoporphyrin + 3 Hydrogen peroxide (R03222, EC 1.3.3.4). Catalysed by protoporphyrinogen/coproporphyrinogen III oxidase: TIIST44_03165, TIIST44_06225.
10) Protoporphyrin <=> Heme. Protoporphyrin + Fe2+ <=> Heme + 2 H+ (R00310, EC 4.98.1.1). Catalysed by protoporphyrin/coproporphyrin ferrochelatase: TIIST44_06240.

Reaction sequence 6 (genes listed for only part of it):
1) GTP <=> 2,5-Diamino-6-(5-phospho-D-ribosylamino)pyrimidin-4(3H)-one. GTP + 4 H2O <=> Formate + 2,5-Diamino-6-(5-phospho-D-ribosylamino)pyrimidin-4(3H)-one + 2 Orthophosphate (R00425, EC 3.5.4.25). Catalysed by 3,4-dihydroxy 2-butanone 4-phosphate synthase / GTP cyclohydrolase II: TIIST44_01570.
2) 2,5-Diamino-6-(5-phospho-D-ribosylamino)pyrimidin-4(3H)-one <=> 5-Amino-6-(5'-phosphoribosylamino)uracil. 2,5-Diamino-6-(5-phospho-D-ribosylamino)pyrimidin-4(3H)-one + H2O <=> 5-Amino-6-(5'-phosphoribosylamino)uracil + Ammonia (R03459, EC 3.5.4.26). Catalysed by diaminohydroxyphosphoribosylaminopyrimidine deaminase / 5-amino-6-(5-phosphoribosylamino)uracil reductase: TIIST44_01580.
3) 5-Amino-6-(5'-phosphoribosylamino)uracil <=> 5-Amino-6-(5'-phospho-D-ribitylamino)uracil. 5-Amino-6-(5'-phospho-D-ribitylamino)uracil + NADP+ <=> 5-Amino-6-(5'-phosphoribosylamino)uracil + NADPH + H+ (R03458, EC 1.1.1.193). Catalysed by diaminohydroxyphosphoribosylaminopyrimidine deaminase / 5-amino-6-(5-phosphoribosylamino)uracil reductase: TIIST44_01580.
4) 5-Amino-6-(5'-phospho-D-ribitylamino)uracil <=> 5-Amino-6-(1-D-ribitylamino)uracil. Reaction R07280.
5) New starting compound: D-Ribulose 5-phosphate <=> L-3,4-Dihydroxybutan-2-one 4-phosphate. D-Ribulose 5-phosphate <=> L-3,4-Dihydroxybutan-2-one 4-phosphate + Formate (R07281, EC 4.1.99.12). Catalysed by 3,4-dihydroxy 2-butanone 4-phosphate synthase / GTP cyclohydrolase II: TIIST44_01570.
6) 5-Amino-6-(1-D-ribitylamino)uracil + L-3,4-Dihydroxybutan-2-one 4-phosphate <=> 6,7-Dimethyl-8-(D-ribityl)lumazine. 5-Amino-6-(1-D-ribitylamino)uracil + L-3,4-Dihydroxybutan-2-one 4-phosphate <=> 6,7-Dimethyl-8-(D-ribityl)lumazine + 2 H2O + Orthophosphate (R04457, EC 2.5.1.78). Catalysed by 6,7-dimethyl-8-ribityllumazine synthase: ribH (TIIST44_01565).
7) 6,7-Dimethyl-8-(D-ribityl)lumazine <=> Riboflavin. 2 6,7-Dimethyl-8-(D-ribityl)lumazine <=> Riboflavin + 5-Amino-6-(1-D-ribitylamino)uracil (R00066, EC 2.5.1.9). Catalysed by riboflavin synthase: TIIST44_01575.
8) Riboflavin <=> FMN. ATP + Riboflavin <=> ADP + FMN (R00549, EC 2.7.1.26). Catalysed by riboflavin kinase / FMN adenylyltransferase: TIIST44_00355; riboflavin kinase / FMN hydrolase: TIIST44_04945.
9) FMN <=> FAD. ATP + FMN <=> Diphosphate + FAD (R00161, EC 2.7.7.2). Catalysed by riboflavin kinase / FMN adenylyltransferase: TIIST44_00355.

Reaction sequence 7 (genes listed for only part of it):
1) D-Glyceraldehyde 3-phosphate + Pyruvate <=> 1-Deoxy-D-xylulose 5-phosphate. Pyruvate + D-Glyceraldehyde 3-phosphate <=> 1-Deoxy-D-xylulose 5-phosphate + CO2 (R05636, EC 2.2.1.7). Catalysed by 1-deoxy-D-xylulose-5-phosphate synthase: TIIST44_09310.
2) 1-Deoxy-D-xylulose 5-phosphate <=> 2-C-Methyl-D-erythritol 4-phosphate. 2-C-Methyl-D-erythritol 4-phosphate + NADP+ <=> 1-Deoxy-D-xylulose 5-phosphate + NADPH + H+ (R05688, EC 1.1.1.267). Catalysed by 1-deoxy-D-xylulose-5-phosphate reductoisomerase: TIIST44_00555.
3) 2-C-Methyl-D-erythritol 4-phosphate <=> 4-(Cytidine 5'-diphospho)-2-C-methyl-D-erythritol. 2-C-Methyl-D-erythritol 4-phosphate + CTP <=> 4-(Cytidine 5'-diphospho)-2-C-methyl-D-erythritol + Diphosphate (R05633, EC 2.7.7.60). Catalysed by 2-C-methyl-D-erythritol 4-phosphate cytidylyltransferase: TIIST44_06480.
4) 4-(Cytidine 5'-diphospho)-2-C-methyl-D-erythritol <=> 2-Phospho-4-(cytidine 5'-diphospho)-2-C-methyl-D-erythritol. 4-(Cytidine 5'-diphospho)-2-C-methyl-D-erythritol + ATP <=> 2-Phospho-4-(cytidine 5'-diphospho)-2-C-methyl-D-erythritol + ADP (R05634, EC 2.7.1.148). Catalysed by 4-diphosphocytidyl-2-C-methyl-D-erythritol kinase: TIIST44_07415.
5) 2-Phospho-4-(cytidine 5'-diphospho)-2-C-methyl-D-erythritol <=> 2-C-Methyl-D-erythritol 2,4-cyclodiphosphate. Reaction R05637.
6) 2-C-Methyl-D-erythritol 2,4-cyclodiphosphate <=> 1-Hydroxy-2-methyl-2-butenyl 4-diphosphate. 2-C-Methyl-D-erythritol 2,4-cyclodiphosphate + 2 Reduced ferredoxin <=> 1-Hydroxy-2-methyl-2-butenyl 4-diphosphate + H2O + 2 Oxidized ferredoxin (R08689, EC 1.17.7.1). Catalysed by (E)-4-hydroxy-3-methylbut-2-enyl-diphosphate synthase: ispG (TIIST44_00525). Alternatively: 1-Hydroxy-2-methyl-2-butenyl 4-diphosphate + H2O + Oxidized flavodoxin <=> 2-C-Methyl-D-erythritol 2,4-cyclodiphosphate + Reduced flavodoxin (R10859, EC 1.17.7.3). Catalysed by (E)-4-hydroxy-3-methylbut-2-enyl-diphosphate synthase: ispG.
7) 1-Hydroxy-2-methyl-2-butenyl 4-diphosphate <=> Isopentenyl diphosphate. 1-Hydroxy-2-methyl-2-butenyl 4-diphosphate + 2 Reduced ferredoxin + 2 H+ <=> Isopentenyl diphosphate + 2 Oxidized ferredoxin + H2O (R05884, EC 1.17.7.4). Catalysed by 4-hydroxy-3-methylbut-2-en-1-yl diphosphate reductase: ispH (TIIST44_11610).
8) Isopentenyl diphosphate <=> Dimethylallyl diphosphate (R01123, EC 5.3.3.2). Catalysed by isopentenyl-diphosphate Delta-isomerase: TIIST44_03285.

Reaction sequence 8 (genes listed for only part of it):
1) L-Aspartate <=> 4-Phospho-L-aspartate. Reaction R00480 (TIIST44_03475), as in step 1 of reaction sequence 2.
2) 4-Phospho-L-aspartate <=> L-Aspartate 4-semialdehyde. Reaction R02291 (TIIST44_06290), as in step 2 of reaction sequence 2.
3) L-Aspartate 4-semialdehyde <=> (2S,4S)-4-Hydroxy-2,3,4,5-tetrahydrodipicolinate. L-Aspartate 4-semialdehyde + Pyruvate <=> (2S,4S)-4-Hydroxy-2,3,4,5-tetrahydrodipicolinate + H2O (R10147, EC 4.3.3.7). Catalysed by 4-hydroxy-tetrahydrodipicolinate synthase: TIIST44_02770, TIIST44_11290.
4) (2S,4S)-4-Hydroxy-2,3,4,5-tetrahydrodipicolinate <=> 2,3,4,5-Tetrahydrodipicolinate. 2,3,4,5-Tetrahydrodipicolinate + NAD+ + H2O <=> (2S,4S)-4-Hydroxy-2,3,4,5-tetrahydrodipicolinate + NADH + H+ (R04198, EC 1.17.1.8). Catalysed by 4-hydroxy-tetrahydrodipicolinate reductase: TIIST44_00340. Alternatively: 2,3,4,5-Tetrahydrodipicolinate + NADP+ + H2O <=> (2S,4S)-4-Hydroxy-2,3,4,5-tetrahydrodipicolinate + NADPH + H+ (R04199, EC 1.17.1.8). Catalysed by 4-hydroxy-tetrahydrodipicolinate reductase: TIIST44_00340.
5) 2,3,4,5-Tetrahydrodipicolinate <=> LL-2,6-Diaminoheptanedioate. Reaction R07613.
6) LL-2,6-Diaminoheptanedioate <=> meso-2,6-Diaminoheptanedioate (R02735, EC 5.1.1.7). Catalysed by diaminopimelate epimerase: TIIST44_09530.
7) meso-2,6-Diaminoheptanedioate <=> L-Lysine. meso-2,6-Diaminoheptanedioate <=> L-Lysine + CO2 (R00451, EC 4.1.1.20). Catalysed by diaminopimelate decarboxylase: TIIST44_08325.

Reaction sequence 9 (genes listed for only part of it):
1) Chorismate <=> Isochorismate (R01717, EC 5.4.4.2). Catalysed by menaquinone-specific isochorismate synthase: TIIST44_02475, TIIST44_10130.
2) Isochorismate <=> 2-Succinyl-5-enolpyruvyl-6-hydroxy-3-cyclohexene-1-carboxylate. Isochorismate + 2-Oxoglutarate <=> 2-Succinyl-5-enolpyruvyl-6-hydroxy-3-cyclohexene-1-carboxylate + CO2 (R08165, EC 2.2.1.9). Catalysed by 2-succinyl-5-enolpyruvyl-6-hydroxy-3-cyclohexene-1-carboxylate synthase: TIIST44_10135.
3) 2-Succinyl-5-enolpyruvyl-6-hydroxy-3-cyclohexene-1-carboxylate <=> (1R,6R)-6-Hydroxy-2-succinylcyclohexa-2,4-diene-1-carboxylate. Reaction R08166.
4) (1R,6R)-6-Hydroxy-2-succinylcyclohexa-2,4-diene-1-carboxylate <=> 2-Succinylbenzoate. 2-Succinylbenzoate + H2O <=> (1R,6R)-6-Hydroxy-2-succinylcyclohexa-2,4-diene-1-carboxylate (R04031, EC 4.2.1.113). Catalysed by o-succinylbenzoate synthase: TIIST44_10140.
5) 2-Succinylbenzoate <=> 2-Succinylbenzoyl-CoA. ATP + 2-Succinylbenzoate + CoA <=> AMP + Diphosphate + 2-Succinylbenzoyl-CoA (R04030, EC 6.2.1.26). Catalysed by o-succinylbenzoate---CoA ligase: TIIST44_10120.
6) 2-Succinylbenzoyl-CoA <=> 1,4-Dihydroxy-2-naphthoyl-CoA. 2-Succinylbenzoyl-CoA <=> 1,4-Dihydroxy-2-naphthoyl-CoA + H2O (R07263, EC 4.1.3.36). Catalysed by naphthoate synthase: TIIST44_10115.
7) 1,4-Dihydroxy-2-naphthoyl-CoA <=> 1,4-Dihydroxy-2-naphthoate. Reaction R07262.
8) 1,4-Dihydroxy-2-naphthoate + all-trans-Polyprenyl diphosphate <=> Demethylmenaquinol. all-trans-Polyprenyl diphosphate + 1,4-Dihydroxy-2-naphthoate <=> Demethylmenaquinol + Diphosphate + CO2 (R10757, EC 2.5.1.74). Catalysed by 1,4-dihydroxy-2-naphthoate polyprenyltransferase: TIIST44_02520.
9) Demethylmenaquinol <=> Menaquinol. Demethylmenaquinol + S-Adenosyl-L-methionine <=> Menaquinol + S-Adenosyl-L-homocysteine (R09736, EC 2.1.1.163). Catalysed by demethylmenaquinone methyltransferase / 2-methoxy-6-polyprenyl-1,4-benzoquinol methylase: ubiE (TIIST44_02490).

Reaction sequence 10 (genes listed for only part of it):
1) Pyruvate <=> (S)-2-Acetolactate. Reaction R00226.
2) (S)-2-Acetolactate <=> 3-Hydroxy-3-methyl-2-oxobutanoic acid (R05071, EC 1.1.1.86). Catalysed by ketol-acid reductoisomerase: TIIST44_07670.
3) 3-Hydroxy-3-methyl-2-oxobutanoic acid <=> (R)-2,3-Dihydroxy-3-methylbutanoate. (R)-2,3-Dihydroxy-3-methylbutanoate + NADP+ <=> 3-Hydroxy-3-methyl-2-oxobutanoic acid + NADPH + H+ (R04440, EC 1.1.1.86). Catalysed by ketol-acid reductoisomerase: TIIST44_07670.
- Alternative to steps 2-3: (S)-2-Acetolactate => (R)-2,3-Dihydroxy-3-methylbutanoate. (R)-2,3-Dihydroxy-3-methylbutanoate + NADP+ <=> (S)-2-Acetolactate + NADPH + H+ (R04439, EC 1.1.1.86). Catalysed by ketol-acid reductoisomerase: TIIST44_07670.
4) (R)-2,3-Dihydroxy-3-methylbutanoate <=> 3-Methyl-2-oxobutanoic acid. Reaction R04441.
5) 3-Methyl-2-oxobutanoic acid <=> L-Valine. L-Valine + 2-Oxoglutarate <=> 3-Methyl-2-oxobutanoic acid + L-Glutamate (R01214, EC 2.6.1.42). Catalysed by branched-chain amino acid aminotransferase: TIIST44_07690.
6) New starting compound: 2-Oxobutanoate <=> (S)-2-Aceto-2-hydroxybutanoate. Reaction R08648.
7) (S)-2-Aceto-2-hydroxybutanoate <=> (R)-3-Hydroxy-3-methyl-2-oxopentanoate (R05069, EC 1.1.1.86). Catalysed by ketol-acid reductoisomerase: TIIST44_07670.
8) (R)-3-Hydroxy-3-methyl-2-oxopentanoate <=> (R)-2,3-Dihydroxy-3-methylpentanoate. (R)-2,3-Dihydroxy-3-methylpentanoate + NADP+ <=> (R)-3-Hydroxy-3-methyl-2-oxopentanoate + NADPH + H+ (R05068, EC 1.1.1.86). Catalysed by ketol-acid reductoisomerase: TIIST44_07670.
9) (R)-2,3-Dihydroxy-3-methylpentanoate <=> (S)-3-Methyl-2-oxopentanoic acid. Reaction R05070.
10) (S)-3-Methyl-2-oxopentanoic acid <=> L-Isoleucine. L-Isoleucine + 2-Oxoglutarate <=> (S)-3-Methyl-2-oxopentanoic acid + L-Glutamate (R02199, EC 2.6.1.42). Catalysed by branched-chain amino acid aminotransferase: TIIST44_07690.

Reaction sequence 11 (genes listed for only part of it):
1) Phosphoenolpyruvate + D-Erythrose 4-phosphate <=> 2-Dehydro-3-deoxy-D-arabino-heptonate 7-phosphate. Phosphoenolpyruvate + D-Erythrose 4-phosphate + H2O <=> 2-Dehydro-3-deoxy-D-arabino-heptonate 7-phosphate + Orthophosphate (R01826, EC 2.5.1.54). Catalysed by 3-deoxy-7-phosphoheptulonate synthase: TIIST44_10815.
2) 2-Dehydro-3-deoxy-D-arabino-heptonate 7-phosphate <=> 3-Dehydroquinate. 2-Dehydro-3-deoxy-D-arabino-heptonate 7-phosphate <=> 3-Dehydroquinate + Orthophosphate (R03083, EC 4.2.3.4). Catalysed by 3-dehydroquinate synthase: TIIST44_08715.
3) 3-Dehydroquinate <=> 3-Dehydroshikimate. 3-Dehydroquinate <=> 3-Dehydroshikimate + H2O (R03084, EC 4.2.1.10). Catalysed by 3-dehydroquinate dehydratase II: TIIST44_01240.
4) 3-Dehydroshikimate <=> Shikimate. Reaction R02413.
5) Shikimate <=> Shikimate 3-phosphate. ATP + Shikimate <=> ADP + Shikimate 3-phosphate (R02412, EC 2.7.1.71). Catalysed by shikimate kinase: TIIST44_08720.
6) Shikimate 3-phosphate <=> 5-O-(1-Carboxyvinyl)-3-phosphoshikimate. Phosphoenolpyruvate + Shikimate 3-phosphate <=> Orthophosphate + 5-O-(1-Carboxyvinyl)-3-phosphoshikimate (R03460, EC 2.5.1.19). Catalysed by 3-phosphoshikimate 1-carboxyvinyltransferase: TIIST44_08275.
7) 5-O-(1-Carboxyvinyl)-3-phosphoshikimate <=> Chorismate. 5-O-(1-Carboxyvinyl)-3-phosphoshikimate <=> Chorismate + Orthophosphate (R01714, EC 4.2.3.5). Catalysed by chorismate synthase: TIIST44_08725.

Reaction sequence 12 (genes listed for only part of it):
1) Ammonia <=> L-Glutamine. ATP + L-Glutamate + Ammonia <=> ADP + Orthophosphate + L-Glutamine (R00253, EC 6.3.1.2). Catalysed by glutamine synthetase: TIIST44_11125, TIIST44_11160.
2) L-Glutamine <=> Carbamoyl phosphate. 2 ATP + L-Glutamine + HCO3- + H2O <=> 2 ADP + Orthophosphate + L-Glutamate + Carbamoyl phosphate (R00575, EC 6.3.5.5). Catalysed by carbamoyl-phosphate synthase large subunit: carB (TIIST44_09635); carbamoyl-phosphate synthase small subunit: TIIST44_09640.
3) Carbamoyl phosphate <=> L-Citrulline. Carbamoyl phosphate + L-Ornithine <=> Orthophosphate + L-Citrulline (R01398, EC 2.1.3.3). Catalysed by ornithine carbamoyltransferase: TIIST44_11545.
4) L-Citrulline <=> N-(L-Arginino)succinate. ATP + L-Citrulline + L-Aspartate <=> AMP + Diphosphate + N-(L-Arginino)succinate (R01954, EC 6.3.4.5). Catalysed by argininosuccinate synthase: TIIST44_03825.
5) N-(L-Arginino)succinate <=> L-Arginine. N-(L-Arginino)succinate <=> Fumarate + L-Arginine (R01086, EC 4.3.2.1). Catalysed by argininosuccinate lyase: TIIST44_07815.
6) L-Arginine <=> CO2 + Ammonia. Reaction R13308.

Reaction sequence 13 (genes listed for only part of it):
1) Acetyl-CoA + Oxaloacetate <=> Citrate. Citrate + CoA <=> Acetyl-CoA + H2O + Oxaloacetate (R00351, EC 2.3.3.1). Catalysed by citrate synthase: TIIST44_00095, TIIST44_04175.
2) Citrate <=> cis-Aconitate. Citrate <=> cis-Aconitate + H2O (R01325, EC 4.2.1.3). Catalysed by aconitate hydratase: TIIST44_09315.
3) cis-Aconitate <=> Isocitrate. Isocitrate <=> cis-Aconitate + H2O (R01900, EC 4.2.1.3). Catalysed by aconitate hydratase: TIIST44_09315.
4) Isocitrate <=> Glyoxylate. Reaction R00479.
5) Acetyl-CoA + Glyoxylate => (S)-Malate. Reaction R00472 or R00473 then R10612.
6) (S)-Malate <=> Oxaloacetate. (S)-Malate + NAD+ <=> Oxaloacetate + NADH + H+ (R00342, EC 1.1.1.37). Catalysed by malate dehydrogenase: TIIST44_01520.

Reaction sequence 14 (genes listed for only part of it):
1) Chorismate <=> Anthranilate. Reaction R00985 or R00986.
2) Anthranilate <=> N-(5-Phospho-D-ribosyl)anthranilate. Reaction R01073.
3) N-(5-Phospho-D-ribosyl)anthranilate <=> 1-(2-Carboxyphenylamino)-1-deoxy-D-ribulose 5-phosphate (R03509, EC 5.3.1.24). Catalysed by phosphoribosyl isomerase A: TIIST44_08855.
4) 1-(2-Carboxyphenylamino)-1-deoxy-D-ribulose 5-phosphate <=> Indoleglycerol phosphate. 1-(2-Carboxyphenylamino)-1-deoxy-D-ribulose 5-phosphate <=> Indoleglycerol phosphate + CO2 + H2O (R03508, EC 4.1.1.48). Catalysed by indole-3-glycerol phosphate synthase: TIIST44_08990.
5) Indoleglycerol phosphate <=> L-Tryptophan. L-Serine + Indoleglycerol phosphate <=> L-Tryptophan + D-Glyceraldehyde 3-phosphate + H2O (R02722, EC 4.2.1.20). Catalysed by tryptophan synthase alpha chain: trpA (TIIST44_08980); tryptophan synthase beta chain: TIIST44_08985.

Reaction sequence 15 (genes listed for only part of it):
1) 3-Methyl-2-oxobutanoic acid + Acetyl-CoA <=> alpha-Isopropylmalate. alpha-Isopropylmalate + CoA <=> Acetyl-CoA + 3-Methyl-2-oxobutanoic acid + H2O (R01213, EC 2.3.3.13). Catalysed by 2-isopropylmalate synthase: TIIST44_09945.
2) alpha-Isopropylmalate <=> (2R,3S)-3-Isopropylmalate. Reaction R03968 then R04001.
3) (2R,3S)-3-Isopropylmalate => 4-Methyl-2-oxopentanoate. (2R,3S)-3-Isopropylmalate + NAD+ <=> (2S)-2-Isopropyl-3-oxosuccinate + NADH + H+ (R04426, EC 1.1.1.85). Catalysed by 3-isopropylmalate dehydrogenase: TIIST44_07685. Then: 4-Methyl-2-oxopentanoate + CO2 <=> (2S)-2-Isopropyl-3-oxosuccinate (R01652). Non-enzymatic.

Further reactions:
- Hydrogen peroxide <=> Oxygen. 2 Hydrogen peroxide <=> Oxygen + 2 H2O (R00009, EC 1.11.1.6). Catalysed by catalase: TIIST44_05125.
- Glycine <=> L-Serine. 5,10-Methylenetetrahydrofolate + Glycine + H2O <=> Tetrahydrofolate + L-Serine (R00945, EC 2.1.2.1). Catalysed by glycine hydroxymethyltransferase: TIIST44_06560.
- Hydroxypyruvate <=> D-Glycerate. D-Glycerate + NAD+ <=> Hydroxypyruvate + NADH + H+ (R01388, EC 1.1.1.26). Catalysed by glyoxylate reductase: TIIST44_04060.
- Glycine <=> Ammonia. Glycine + Tetrahydrofolate + NAD+ <=> 5,10-Methylenetetrahydrofolate + Ammonia + CO2 + NADH + H+ (R01221, EC 1.4.1.27). Catalysed by glycine cleavage system P protein (glycine dehydrogenase): TIIST44_10730; dihydrolipoyl dehydrogenase: TIIST44_08480; glycine cleavage system T protein (aminomethyltransferase): gcvT (TIIST44_10720).
- 2-Methoxy-6-all-trans-polyprenyl-1,4-benzoquinol <=> 5-Methoxy-2-methyl-3-(all-trans-polyprenyl)benzene-1,4-diol. S-Adenosyl-L-methionine + 2-Methoxy-6-all-trans-polyprenyl-1,4-benzoquinol <=> S-Adenosyl-L-homocysteine + 5-Methoxy-2-methyl-3-(all-trans-polyprenyl)benzene-1,4-diol (R09737, EC 2.1.1.201). Catalysed by demethylmenaquinone methyltransferase / 2-methoxy-6-polyprenyl-1,4-benzoquinol methylase: ubiE.
- D-Fructose 6-phosphate <=> D-Mannose 6-phosphate. D-Mannose 6-phosphate <=> D-Fructose 6-phosphate (R00772, EC 5.3.1.8). Catalysed by mannose-6-phosphate isomerase: TIIST44_04645, TIIST44_06995.
- D-Mannose 6-phosphate <=> D-Mannose 1-phosphate (R01818, EC 5.4.2.8). Catalysed by phosphomannomutase: TIIST44_01435.
- D-Mannose 1-phosphate <=> GDP-mannose. GTP + D-Mannose 1-phosphate <=> Diphosphate + GDP-mannose (R00885, EC 2.7.7.13). Catalysed by mannose-1-phosphate guanylyltransferase: TIIST44_01290.
- Uroporphyrinogen III <=> Precorrin 2. 2 S-Adenosyl-L-methionine + Uroporphyrinogen III <=> 2 S-Adenosyl-L-homocysteine + Precorrin 2 (R03194, EC 2.1.1.107). Catalysed by uroporphyrin-III C-methyltransferase: TIIST44_06935; uroporphyrinogen III methyltransferase / synthase: TIIST44_06310.
- Indoleglycerol phosphate <=> Indole. Indoleglycerol phosphate <=> Indole + D-Glyceraldehyde 3-phosphate (R02340, EC 4.2.1.20). Catalysed by tryptophan synthase alpha chain: trpA; tryptophan synthase beta chain: TIIST44_08985.
- L-Methionine <=> S-Adenosyl-L-methionine. Orthophosphate + Diphosphate + S-Adenosyl-L-methionine <=> ATP + L-Methionine + H2O (R00177, EC 2.5.1.6). Catalysed by S-adenosylmethionine synthetase: TIIST44_08665.
- L-Serine <=> O-Phospho-L-serine. ATP + L-Serine <=> ADP + O-Phospho-L-serine (R12344, EC 2.7.1.225). Catalysed by L-serine kinase (ATP) / ParB family transcriptional regulator, heme-responsive regulator: TIIST44_08130.
- O-Phospho-L-serine <=> N-[(2S)-2-Amino-2-carboxyethyl]-L-glutamate. O-Phospho-L-serine + L-Glutamate <=> N-[(2S)-2-Amino-2-carboxyethyl]-L-glutamate + Orthophosphate (R11705, EC 2.5.1.140). Catalysed by N-(2-amino-2-carboxyethyl)-L-glutamate synthase: TIIST44_08145.
- D-Glucose 1-phosphate <=> ADP-glucose. ATP + D-Glucose 1-phosphate <=> Diphosphate + ADP-glucose (R00948, EC 2.7.7.27). Catalysed by glucose-1-phosphate adenylyltransferase: TIIST44_11300.
- Amylose <=> Starch (R02110, EC 2.4.1.18). Catalysed by 1,4-alpha-glucan branching enzyme: TIIST44_09085.
- 2-Dehydropantoate <=> (R)-Pantoate. (R)-Pantoate + NADP+ <=> 2-Dehydropantoate + NADPH + H+ (R02472, EC 1.1.1.169). Catalysed by 2-dehydropantoate 2-reductase: TIIST44_09715.
- D-Glucose 1-phosphate <=> dTDP-glucose. dTTP + D-Glucose 1-phosphate <=> Diphosphate + dTDP-glucose (R02328, EC 2.7.7.24). Catalysed by glucose-1-phosphate thymidylyltransferase: TIIST44_04260.
- Chorismate <=> Prephenate (R01715, EC 5.4.99.5). Catalysed by chorismate mutase: TIIST44_01650.
- Phenylpyruvate <=> L-Phenylalanine. L-Phenylalanine + 2-Oxoglutarate <=> Phenylpyruvate + L-Glutamate (R00694, EC 2.6.1.9). Catalysed by histidinol-phosphate aminotransferase: TIIST44_08870.
- Fe-coproporphyrin III <=> Heme. Fe-coproporphyrin III + 2 S-Adenosyl-L-methionine <=> Heme + 2 CO2 + 2 5'-Deoxyadenosine + 2 L-Methionine (R12002, EC 1.3.98.6). Catalysed by AdoMet-dependent heme synthase: TIIST44_03170.
- L-Ornithine <=> D-Ornithine (R00672, EC 5.1.1.12). Catalysed by ornithine racemase: TIIST44_04230.
- Acyl-carrier protein + Malonyl-CoA <=> Malonyl-[acyl-carrier protein]. Malonyl-CoA + Acyl-carrier protein <=> CoA + Malonyl-[acyl-carrier protein] (R01626, EC 2.3.1.39). Catalysed by [acyl-carrier-protein] S-malonyltransferase: TIIST44_09720.
- Ultra-long-chain mono-unsaturated trans-2-enoyl-[acyl-carrier protein] <=> Ultra-long-chain mono-unsaturated acyl-[acyl-carrier protein]. Ultra-long-chain mono-unsaturated acyl-[acyl-carrier protein] + NAD+ <=> Ultra-long-chain mono-unsaturated trans-2-enoyl-[acyl-carrier protein] + NADH + H+ (R13269, EC 1.3.1.118). Catalysed by meromycolic acid enoyl-[acyl-carrier protein] reductase: TIIST44_00660.
- Ultra-long-chain di-unsaturated trans-2-enoyl-[acyl-carrier protein] <=> Ultra-long-chain di-unsaturated acyl-[acyl-carrier protein]. Ultra-long-chain di-unsaturated acyl-[acyl-carrier protein] + NAD+ <=> Ultra-long-chain di-unsaturated trans-2-enoyl-[acyl-carrier protein] + NADH + H+ (R13273, EC 1.3.1.118). Catalysed by meromycolic acid enoyl-[acyl-carrier protein] reductase: TIIST44_00660.
- Acetyl-CoA <=> Malonyl-CoA. ATP + Acetyl-CoA + HCO3- <=> ADP + Orthophosphate + Malonyl-CoA (R00742, EC 6.4.1.2). Catalysed by acetyl-CoA/propionyl-CoA/long-chain acyl-CoA carboxylase, biotin carboxylase, biotin carboxyl carrier protein: TIIST44_01415.
- cis-beta-D-Glucosyl-2-hydroxycinnamate <=> cis-2-Hydroxycinnamate. cis-beta-D-Glucosyl-2-hydroxycinnamate + H2O <=> cis-2-Hydroxycinnamate + D-Glucose (R04998, EC 3.2.1.21). Catalysed by beta-glucosidase: TIIST44_09675.
- Malonyl-CoA <=> Dodecanoyl-[acyl-carrier protein]. Malonyl-CoA + Acetyl-CoA <=> Dodecanoyl-[acyl-carrier protein] (R11671). Catalysed by 3-oxoacyl-[acyl-carrier protein] reductase: TIIST44_01885; [acyl-carrier-protein] S-malonyltransferase: TIIST44_09720.
- Phosphoenolpyruvate + Glycerone <=> Pyruvate + Glycerone phosphate (R01012, EC 2.7.1.121). Catalysed by phosphoenolpyruvate---glycerone phosphotransferase subunit DhaK: TIIST44_02530.
- Glycerone phosphate <=> sn-Glycerol 1-phosphate. sn-Glycerol 1-phosphate + NAD+ <=> Glycerone phosphate + NADH + H+ (R05679, EC 1.1.1.261). Catalysed by glycerol-1-phosphate dehydrogenase [NAD(P)+]: TIIST44_00430, TIIST44_04415.
- Glycerone phosphate <=> sn-Glycerol 1-phosphate. sn-Glycerol 1-phosphate + NADP+ <=> Glycerone phosphate + NADPH + H+ (R05680, EC 1.1.1.261). Catalysed by glycerol-1-phosphate dehydrogenase [NAD(P)+]: TIIST44_00430, TIIST44_04415.
- Pyruvate <=> Phosphoenolpyruvate. ATP + Pyruvate <=> ADP + Phosphoenolpyruvate (R00200, EC 2.7.1.40). Catalysed by pyruvate kinase: TIIST44_10595.
- Pyruvate <=> Acetyl-CoA. Pyruvate + CoA + NAD+ <=> Acetyl-CoA + CO2 + NADH + H+ (R00209, EC 1.2.1.104). Catalysed by pyruvate dehydrogenase E1 component: aceE (TIIST44_09695); dihydrolipoyl dehydrogenase: TIIST44_08480; pyruvate dehydrogenase E2 component (dihydrolipoyllysine-residue acetyltransferase): TIIST44_10990.

This pathway is Biosynthesis of secondary metabolites - Cutibacterium acnes subsp. defendens ATCC 11828.
KEGG pathway pad01110
Class: Pathway map
